# Teichoic acid biosynthesis - Taylorella equigenitalis MCE9
KEGG pathway teq00552
Organism: Taylorella equigenitalis MCE9 (Prokaryotes > Bacteria > Betaproteobacteria > Taylorella)
Projected from a reference pathway through KEGG orthologs, so not all of it need apply to this organism.
Only part of this genome's gene assignments is listed here.
Class: Metabolism > Glycan biosynthesis and metabolism

Teichoic acids (TAs) are a class of cell surface glycopolymers found in the cell wall of Gram-positive bacteria. They are anionic polymers consisting of glycerol phosphate (GroP) or ribitol phosphate (RboP) repeat units linked by phosphodiester bonds. There are two types of teichoic acids: wall teichoic acid (WTA), which is attached to peptidoglycan by a disaccharide linkage unit, and lipoteichoic acid (LTA), which is attached to the plasma membrane by the Glc-DAG anchor. The repat units of both WTA and LTA may further be modified by glycosyl residues and/or D-alanine esters, generating structural variations.

## Reactions
  di-trans,poly-cis-Undecaprenyl diphosphate => di-trans,poly-cis-Undecaprenyl phosphate. di-trans,poly-cis-Undecaprenyl diphosphate + H2O <=> di-trans,poly-cis-Undecaprenyl phosphate + Orthophosphate (R05627, EC 3.6.1.27). Catalysed by undecaprenyl-diphosphatase: TEQUI_1194; undecaprenyl-diphosphatase: TEQUI_1220.
